Caprolactam degradation in Burkholderia xenovorans (strain LB400)
Subsystem of Path2Models BMID000000141567, a genome-scale metabolic model of Burkholderia xenovorans (strain LB400). It holds 7 reactions and 39 genes.
The model assigns no subsystems; reactions are grouped by the KEGG pathway of their KEGG reaction, so a group may be only a fragment of its pathway. Arrows are two-way because the pipeline did not curate directions.

1. (3S)-3-hydroxyacyl-CoA hydro-lyase (MNXR60329_i), EC 4.2.1.17
   H2O + 2,3-didehydroadipoyl-CoA ⇌ 3-hydroxyadipyl-CoA  (intracellular)
   Genes: Bxe_A0471 or Bxe_A3896 or Bxe_A4233 or Bxe_C0280
   KEGG R06942

2. (S)-3-hydroxyacyl-CoA:NAD+ oxidoreductase (MNXR60328_i), EC 1.1.1.157, 1.1.1.35
   H(+) + NADH(2-) + 3-oxoadipyl-CoA(5-) ⇌ 3-hydroxyadipyl-CoA + NAD(+)  (intracellular)
   Genes: Bxe_A3184 or Bxe_B0376 or Bxe_B0826 or Bxe_B2944 or Bxe_C0277 or Bxe_C0331 or Bxe_C0596 or Bxe_C0888 or Bxe_C1031 or Bxe_C0280 or MetaCyc_GJII_7931_MONOMER or MetaCyc_GJII_7934_MONOMER or MetaCyc_GJII_7985_MONOMER or MetaCyc_GJII_8250_MONOMER or MetaCyc_GJII_8541_MONOMER or MetaCyc_GJII_8575_MONOMER or MetaCyc_GJII_8684_MONOMER or MetaCyc_GJII_4693_MONOMER or MetaCyc_GJII_7275_MONOMER or MetaCyc_GJII_431_MONOMER or MetaCyc_GJII_1291_MONOMER or MetaCyc_GJII_2258_MONOMER or MetaCyc_GJII_3145_MONOMER or MetaCyc_GJII_3787_MONOMER
   KEGG R06941

3. R06944 (MNXR60331_i), EC 6.2.1.-
   diphosphate(3-) + AMP + cis-3,4-dehydroadipyl-CoA ⇌ CoA + adipate(2-) + ATP  (intracellular)
   Genes: Bxe_A1163 or Bxe_A1164 or Bxe_C1028
   KEGG R06944

4. 6-oxohexanoate:NADP oxidoreductase (MNXR6968_i), EC 1.2.1.4, 1.2.1.63
   H2O + NADP(+) + 6-oxohexanoate ⇌ 2 H(+) + adipate(2-) + NADPH  (intracellular)
   Genes: Bxe_B1805
   KEGG R05099

5. epsilon-Caprolactone lactonohydrolase (MNXR15422_i), EC 3.1.1.-, 3.1.1.17
   H2O + hexano-6-lactone ⇌ H(+) + 6-hydroxyhexanoate  (intracellular)
   Genes: Bxe_B0611 or Bxe_C0969
   KEGG R03751

6. R06622 (MNXR16761_i), EC 1.14.13.22
   H2O + NADP(+) + 2-hydroxyhexano-6-lactone ⇌ H(+) + 2-hydroxycyclohexan-1-one + dioxygen + NADPH  (intracellular)
   Genes: Bxe_A3588 or Bxe_C0276
   KEGG R06622

7. Cyclohexanone,NADPH:oxygen oxidoreductase (6-hydroxylating 1,2-lactonizing) (MNXR7505_i), EC 1.14.13.16, 1.14.13.22
   H2O + hexano-6-lactone + NADP(+) ⇌ H(+) + dioxygen + NADPH + cyclohexanone  (intracellular)
   Genes: Bxe_A3588 or Bxe_C0276 or MetaCyc_GJII_7970_MONOMER or MetaCyc_GJII_7991_MONOMER or MetaCyc_GJII_7930_MONOMER or MetaCyc_GJII_883_MONOMER
   KEGG R02231